One subsystem of bin.57 (ParkinsonLab/Chicken_microbiome), a genome-scale metabolic model of an organism or community that the file does not name: 3 reactions and 23 genes.

- H2O + ATP => ADP + Phosphate + H+ in the cytosol. ATP phosphohydrolase (protein-secreting) (EC 7.6.2.2, 3.6.3.44), encoded by k141_10061_4233_2506 and (k141_135594_12407_11490 or k141_295545_4458_2929 or k141_458484_218_1678 or k141_620147_1398_3119 or k141_632065_9354_7636 or k141_675981_5360_3822 or k141_694391_4396_5721 or k141_726289_8738_8022 or k141_784607_4836_5579 or k141_784607_2966_4021 or k141_902402_5387_4581) and (k141_200774_5167_4013 or k141_241681_4578_5768 or k141_801485_3615_2485) and (k141_409836_29083_28487 or k141_452416_1413_2042 or k141_871427_889_2) and k141_452416_517_1392 and (k141_567921_5178_3154 or k141_692083_1455_403 or k141_871427_1933_980).
- H2O + H+ + dCMP => NH3 + dUMP in the cytosol. dCMP aminohydrolase (EC 3.5.4.12), encoded by k141_605242_441_19.
- H2O + H+ + CMP => UMP + NH3 in the cytosol. dCMP deaminase (CMP) (EC 3.5.4.12), encoded by k141_605242_441_19.

Subsystem: pyrimidine deoxyribonucleotides biosynthesis from CTP